Pathway: Quorum sensing - Bibersteinia trehalosi USDA-ARS-USMARC-190
KEGG pathway btra02024
Organism: Bibersteinia trehalosi USDA-ARS-USMARC-190 (Prokaryotes > Bacteria > other Gammaproteobacteria > Bibersteinia)
The steps and any description are KEGG's general ones. This genome's genes are matched to them by orthology.
Class: Cellular Processes > Cellular community - prokaryotes

Quorum sensing (QS) is a regulatory system that allows bacteria to share information about cell density and adjust gene expression accordingly. All QS bacteria produce and release chemical signal molecules called autoinducers (AIs) that increase in concentration as a function of cell density. The most commonly studied AIs belong to one of the following three categories: acylated homoserine lactones, also referred to as AI-1, used by Gram-negative bacteria; peptide signals, used by Gram-positive bacteria; and AI-2, used by both Gram-negative and Gram-positive bacteria. QS can be divided into at least 4 steps: production of AIs by the bacterial cell; release of AIs, either actively or passively, into the surrounding environment; recognition of AIs by specific receptors; and leading to changes in gene regulation once they exceed a threshold concentration. The processes controlled by QS include virulence, competence, conjugation, antibiotic production, motility, sporulation, and biofilm formation.

[Interactions and regulation (reference wiring, genes placed by orthology)]
* F544_22310 [qseC] activates F544_22300 [qseB] by phosphorylation.
* F544_18600 [luxS] is linked to R-THMF (relation type not given).

[Genes]
* F544_18600: S-ribosylhomocysteine lyase [K07173; EC 4.4.1.21]
* F544_1740: Protein hfq [K03666]
* F544_15360: Anthranilate synthase component I [K01657; EC 4.1.3.27]
* F544_15350: Anthranilate synthase component II [K01658; EC 4.1.3.27]
* F544_11340: Phospho-2-dehydro-3-deoxyheptonate aldolase [K01626; EC 2.5.1.54]
* F544_14720: Phospho-2-dehydro-3-deoxyheptonate aldolase, Tyr-sensitive [K01626; EC 2.5.1.54]
* F544_22310: Sensor protein qseC [K07645; EC 2.7.13.3]
* F544_22300: Transcriptional regulatory protein qseB [K07666]
* F544_12050: bifunctional amino acid-binding protein/DNA-binding protein [K01999]
* F544_400: Beta-lactamase-like protein [K13075; EC 3.1.1.81]
* F544_14530: Long-chain-fatty-acid--CoA ligase [K01897; EC 6.2.1.3]
* F544_21750: long-chain-fatty-acid--CoA ligase [K01897; EC 6.2.1.3]
* F544_22130: Catabolite gene activator protein [K10914]
* F544_18200: Riboflavin biosynthesis protein RibD [K11752; EC 3.5.4.26, 1.1.1.193]
* F544_3810: Integral membrane protein [K09936]
* F544_15290: Periplasmic oligopeptide-binding protein [K15580]
* F544_15280: ABC-type oligopeptide transport system [K15581]
* F544_15270: Binding-protein-dependent transport system inner membrane component [K15582]
* F544_15260: ABC transporter, ATP-binding protein [K10823, K15583]
* F544_9800: Extracellular solute-binding protein family 5 [K02035]
* F544_7830: Nickel-binding periplasmic protein nikA [K02035]
* F544_9360: oligopeptide transporter, periplasmic-binding protein, OppA [K02035]
* F544_9810: Binding-protein-dependent transport system inner membrane component [K02033]
* F544_7820: Binding-protein-dependent transport system inner membrane component [K02033]
* F544_7810: Nickel transport system permease protein [K02034]
* F544_9820: ABC transporter protein [K02031]
* F544_7800: ABC transporter ATP-binding protein [K02031]
* F544_9830: ABC transporter protein [K02032]
* F544_19400: Inner membrane protein oxaA [K03217]
* F544_22650: Preprotein translocase SecE subunit [K03073]
* F544_10040: Preprotein translocase subunit SecG [K03075]
* F544_20050: Protein translocase subunit SecY [K03076]
* F544_15810: UPF0092 membrane protein [K03210]
* F544_15380: Protein translocase subunit SecA [K03070; EC 7.4.2.8]
* F544_19650: Cell division protein FtsY-like protein [K03110]
* F544_5400: Protein-export protein secB [K03071]
* F544_23030: Signal recognition particle protein [K03106; EC 3.6.5.4]
